One subsystem of AGORA2 Pseudomonas fluorescens R124, a genome-scale metabolic model of Pseudomonas fluorescens R124, version 2.01: 9 reactions and 10 genes.
Reactions are grouped by the subsystem they have in other AGORA2 strains.

- Fe2+ + Protoporphyrin → 2 H+ + Protoheme in the cytoplasm. Ferrochelatase, Cytosol, encoded by I1A_RS22775.
- Farnesyl diphosphate + H2O + Protoheme → Heme O + Diphosphate in the cytoplasm. Heme O synthase (EC 2.5.1.-), encoded by I1A_RS22345 or I1A_RS00355.
- L-Glutamate 1-semialdehyde ⇌ 5-Amino-4-oxopentanoate in the cytoplasm. glutamate-1-semialdehyde aminotransferase (EC 5.4.3.8), encoded by I1A_RS23945.
- 2 5-Amino-4-oxopentanoate → 2 H2O + H+ + Porphobilinogen in the cytoplasm. Porphobilinogen Synthase (EC 4.2.1.24), encoded by I1A_RS09515 or I1A_RS26500.
- H2O + 4 Porphobilinogen → Hydroxymethylbilane + 4 Ammonium in the cytoplasm. Hydroxymethylbilane Synthase (EC 2.5.1.61, 4.3.1.8), encoded by I1A_RS26615.
- Hydroxymethylbilane → H2O + Uroporphyrinogen III in the cytoplasm. Uroporphyrinogen-Iii Synthase (EC 4.2.1.75), encoded by I1A_RS26610.
- 4 H+ + Uroporphyrinogen III → 4 CO2 + Coproporphyrinogen III in the cytoplasm. Uroporphyrinogen Decarboxylase (Uroporphyrinogen Iii) (EC 4.1.1.37), encoded by I1A_RS02010.
- Coproporphyrinogen III + 2 H+ + O2 → 2 CO2 + 2 H2O + Protoporphyrinogen IX in the cytoplasm. Coproporphyrinogen Oxidase (O2 Required) (EC 1.3.3.3), encoded by I1A_RS00125.
- UroporphyrinogenI + 4 H+ → 4 CO2 + Coproporphyrinogen I in the cytoplasm. uroporphyrinogen decarboxylase (uroporphyrinogen I) (EC 4.1.1.37), encoded by I1A_RS02010.

Subsystem: Heme synthesis